One subsystem of genericHuman (SysBioChalmers/LiverCellMetabolismSimulation), a genome-scale metabolic model of Homo sapiens: 9 reactions.

1. ApproxPhosphatidate
   ATP + 0.191446 margaric acid + 0.100076 myristic acid + 0.0825177 oleate + 1.00267 palmitate + 0.386756 pentadecylic acid + sn-glycerol-3-phosphate + 0.236535 stearate → AMP + PPi + phosphatidate  (cytosol)

2. ApproxCDPdiacylglycerol
   CTP + phosphatidate → PPi + CDP-diacylglycerol  (cytosol)

3. ApproxPSerine
   serine + CDP-diacylglycerol → CMP + phosphatidylserine  (cytosol)

4. PhosphatidylPool
   0.11 phosphatidylserine + 0.41 phosphatidylcholine + 0.38 phosphatidylethanolamine + 0.1 phosphatidylinositol → phosphatidylPool  (cytosol)

5. ApproxPCholine
   choline + CDP-diacylglycerol → CMP + phosphatidylcholine  (cytosol)

6. ApproxPEthanolAmine
   ethanolamine + CDP-diacylglycerol → CMP + phosphatidylethanolamine  (cytosol)

7. ApproxPI
   inositol + CDP-diacylglycerol → CMP + phosphatidylinositol  (cytosol)

8. FattyAcidPool
   H2O + 3 palmitate + sn-glycerol-3-phosphate + 0.27 stearate → Pi + fattyAcidPool  (cytosol)

9. metabolitePool
   0.004256 (S)-dihydroorotate [cytosol] + 1.2e-05 1,3-bisphospho-D-glycerate [cytosol] + 0.001372 2,3-bisphospho-D-glycerate [cytosol] + 5.2e-05 2-phospho-D-glycerate [cytosol] + 0.002171 3-phospho-D-glycerate [cytosol] + 0.002548 3-phosphoserine [cytosol] + 9.8e-05 6-phospho-D-gluconate [cytosol] + 0.000168 acetyl-CoA [cytosol] + 0.003295 ADP [cytosol] + 0.004615 AKG [cytosol] + 0.040409 alanine [cytosol] + 0.000243 AMP [cytosol] + 0.001476 arginine [cytosol] + 0.001245 asparagine [cytosol] + 0.086401 aspartate [cytosol] + 0.027057 ATP [cytosol] + 0.003381 citrate [cytosol] + 6.9e-05 CMP [cytosol] + 0.023369 CoA [cytosol] + 0.005194 CTP [cytosol] + 0.000486 cysteine [cytosol] + 9.8e-05 dAMP [cytosol] + 6e-06 dATP [cytosol] + 0.000214 dCMP [cytosol] + 0.009415 DHAP [cytosol] + 6.9e-05 dTMP [cytosol] + 5.8e-05 erythrose-4-phosphate [cytosol] + 3.5e-05 FAD [cytosol] + 0.008772 fructose-1,6-bisphosphate [cytosol] + 0.000562 fructose-6-phosphate [cytosol] + 0.002808 fumarate [cytosol] + 0.000816 GAP [cytosol] + 0.000174 GDP [cytosol] + 0.003908 glucose-6-phosphate [cytosol] + 0.369122 glutamate [cytosol] + 0.099753 glutamine [cytosol] + 0.021499 glycine [cytosol] + 0.000104 GMP [cytosol] + 0.017868 GSH [cytosol] + 0.000104 GSSG [cytosol] + 0.00392 GTP [cytosol] + 6e-06 guanosine [cytosol] + 0.002374 histidine [cytosol] + 6.9e-05 IMP [cytosol] + 6e-06 inosine [cytosol] + 0.000185 isocitrate [cytosol] + 0.010185 isoleucine [cytosol] + 0.010185 leucine [cytosol] + 0.00293 lysine [cytosol] + 0.008043 malate [cytosol] + 2.9e-05 malonyl-CoA [cytosol] + 0.0037 methionine [cytosol] + 4.1e-05 N-acetylglucosamine-6-phosphate [cytosol] + 5.8e-05 N-acetyl-L-alanine [cytosol] + 3.5e-05 N-acetyl-L-glutamate [mitochondrion] + 0.002907 NAD+ [cytosol] + 0.000434 NADH [cytosol] + 0.000162 NADP+ [cytosol] + 0.000376 NADPH [cytosol] + 1.2e-05 OAA [cytosol] + 6.9e-05 PEP [cytosol] + 0.004864 phenylalanine [cytosol] + 0.010237 phenylpyruvate [cytosol] + 0.007133 proline [cytosol] + 0.034017 pyruvate [cytosol] + 0.000162 ribose-5-phosphate [cytosol] + 0.028134 serine [cytosol] + 4.1e-05 succinyl-CoA [cytosol] + 0.038748 threonine [cytosol] + 1.7e-05 thymidine [cytosol] + 0.001042 tryptophan [cytosol] + 0.005431 tyrosine [cytosol] + 0.00077 UDP [cytosol] + 0.00883 UDP-glucose [cytosol] + 0.000567 UDP-glucuronate [cytosol] + 0.051926 UDP-N-acetylglucosamine [cytosol] + 8.1e-05 UMP [cytosol] + 0.010208 UTP [cytosol] + 0.008761 valine [cytosol] → metabolitePool [cytosol]

Subsystem: Artificial